One subsystem of 2702.98 (emmamglass/Gardnerella_Pangenome), a genome-scale metabolic model of Gardnerella vaginalis: 6 reactions and 6 genes.
The model file names no subsystems; reactions are grouped by the subsystem or pathway that their identifiers have in BiGG, VMH, KEGG or MetaCyc, so a group may be only a fragment of its pathway.
The model names genes by KEGG entries, such as gvg:HMPREF0421_20264. These are probably homologs, not this organism's own genes.

1. 1D-myo-inositol-3-phosphate lyase (isomerizing), EC 5.5.1.4
   6-O-phosphonato-alpha-D-glucopyranose → Inositol 3-phosphate  (cytosol)
   Genes: gvg:HMPREF0421_20264

2. Myo-Inositol-1(Or 4)-Monophosphatase, EC 3.1.3.25
   H2O + Inositol 3-phosphate → Phosphate + L-Inositol  (cytosol)
   Genes: gvg:HMPREF0421_20796

3. Dtdp-4-Dehydrorhamnose Reductase, EC 1.1.1.133
   dTDP-4-oxo-L-rhamnose + NADPH + H+ ⇌ dTDP-rhamnose + NADP  (cytosol)
   Genes: aos:AXE84_07825

4. Hexokinase, EC 2.7.1.1, 2.7.1.2
   ATP + D-Glucose ⇌ ADP + H+ + D-glucose-6-phosphate  (cytosol)
   Genes: gvg:HMPREF0421_20174

5. Dttp:Alpha-D-Glucose-1-Phosphate Thymidylyltransferase, EC 2.7.7.24
   Glucose-1-phosphate + TTP ⇌ PPi + dTDPglucose  (cytosol)
   Genes: gvg:HMPREF0421_20399

6. Dtdp-Glucose 4,6-Dehydratase, EC 4.2.1.46
   dTDPglucose → dTDP-4-oxo-6-deoxy-D-glucose + H2O  (cytosol)
   Genes: gvh:HMPREF9231_1155

Genes: gvh:HMPREF9231_1155, gvg:HMPREF0421_20264, aos:AXE84_07825, gvg:HMPREF0421_20796, gvg:HMPREF0421_20174, gvg:HMPREF0421_20399

Subsystem: Streptomycin biosynthesis